Amino sugar and nucleotide sugar metabolism in Saccharomyces cerevisiae S288C
Subsystem of Model Exported from COBRA Toolbox (hongzhonglu/yeast_GEM_multi_omics_analysis), a genome-scale metabolic model of Saccharomyces cerevisiae S288C. It holds 7 reactions and 8 genes.

reaction | equation | compartment | EC | gene rule | PMID
chitin synthase | UDP-N-acetyl-alpha-D-glucosamine -> chitin + H+ + UDP | cytoplasm | - | CHS3 [YBR023C] or CHS2 [YBR038W] or CHS1 [YNL192W] | -
phosphoglucosamine mutase | alpha-D-glucosamine 1-phosphate <-> alpha-D-glucosamine 6-phosphate | cytoplasm | - | PCM1 [YEL058W] | -
glucosamine-6-phosphate deaminase | alpha-D-glucosamine 6-phosphate + H2O -> ammonium + D-fructose 6-phosphate | cytoplasm | - | - | -
N-acetylglucosamine-6-phosphate synthase | acetyl-CoA + alpha-D-glucosamine 6-phosphate -> CoA + H+ + N-acetyl-D-glucosamine 6-phosphate | cytoplasm | - | GNA1 [YFL017C] | -
phosphoacetylglucosamine mutase | N-acetyl-D-glucosamine 6-phosphate <-> N-acetyl-alpha-D-glucosamine 1-phosphate | cytoplasm | - | PCM1 [YEL058W] | -
NADH:ferricytochrome-b5 oxidoreductase | NADH + 2 Ferricytochrome b5 <-> H+ + NAD + 2 Ferrocytochrome b5 | cytoplasm | - | CBR1 [YIL043C] or PGA3 [YML125C] | -
NADH-cytochrome b5 reductase 1 (EC 1.6.2.2) (Microsomal cytochrome b reductase) (P35) | NADH + 2 Ferricytochrome b5 <-> H+ + NAD + 2 Ferrocytochrome b5 | cytoplasm | - | CBR1 [YIL043C] or MCR1 [YKL150W] or PGA3 [YML125C] | -